One subsystem of Path2Models BMID000000141326, a genome-scale metabolic model of Streptococcus pneumoniae (strain ATCC 700669 / Spain 23F-1): 9 reactions and 12 genes.
The model assigns no subsystems; reactions are grouped by the KEGG pathway of their KEGG reaction, so a group may be only a fragment of its pathway. Arrows are two-way because the pipeline did not curate directions.

reaction | equation | compartment | EC | gene rule | PMID
D-Ribulose-5-phosphate 3-epimerase | D-xylulose 5-phosphate(2-) ⇌ D-ribulose 5-phosphate(2-) | intracellular | 5.1.3.1 | SPN23F_20030 or MetaCyc_GJFJ_1938_MONOMER | -
D-Ribitol-5-phosphate:NAD+ 2-oxidoreductase | H(+) + NADH(2-) + D-ribulose 5-phosphate(2-) ⇌ D-ribitol 5-phosphate(2-) + NAD(+) | intracellular | 1.1.1.137 | SPN23F_11640 | -
D-Ribitol-5-phosphate:NADP+ 2-oxidoreductase | H(+) + D-ribulose 5-phosphate(2-) + NADPH ⇌ D-ribitol 5-phosphate(2-) + NADP(+) | intracellular | 1.1.1.137 | SPN23F_11640 | -
UDP-glucose:NAD+ 6-oxidoreductase | H2O + UDP-D-glucose(2-) + 2 NAD(+) ⇌ 3 H(+) + 2 NADH(2-) + UDP-alpha-D-glucuronate(3-) | intracellular | 1.1.1.22 | SPN23F_01500 or MetaCyc_GJFJ_151_MONOMER | -
3-dehydro-L-gulonate-6-phosphate carboxy-lyase | H(+) + 3-dehydro-L-gulonate 6-phosphate ⇌ L-xylulose 5-phosphate(2-) + CO(2) | intracellular | 4.1.1.85 | SPN23F_20570 or MetaCyc_GJFJ_2002_MONOMER | -
L-ribulose-5-phosphate 3-epimerase | L-xylulose 5-phosphate(2-) ⇌ L-ribulose 5-phosphate(2-) | intracellular | 5.-.-.-, 5.1.3.1, 5.1.3.22 | - | -
L-ribulose-5-phosphate 4-epimerase | D-xylulose 5-phosphate(2-) ⇌ L-ribulose 5-phosphate(2-) | intracellular | 5.1.3.4 | SPN23F_20540 or MetaCyc_GJFJ_2000_MONOMER | -
UTP:alpha-D-glucose-1-phosphate uridylyltransferase | H(+) + diphosphate(3-) + UDP-D-glucose(2-) ⇌ H(+) + UTP (3-) + alpha-D-glucose 1-phosphate(2-) | intracellular | 2.7.7.9 | SPN23F_21170 or MetaCyc_GJFJ_2071_MONOMER | -
ATP:L-xylulose 1-phosphotransferase | ATP + L-Xylulose ⇌ ADP + L-Xylulose 1-phosphate | intracellular | 2.7.1.5 | SPN23F_21990 | -

Subsystem: Pentose and glucuronate interconversions